One subsystem of output_orthofinder_from_HS (PaulineGHG/aucomana), a genome-scale metabolic model of an organism or community that the file does not name: 3 reactions and 8 genes.

1. guanine deaminase
   H+ + H2O + guanine → ammonium + xanthine  (cytosol)
   Genes: c3461

2. xanthine dehydrogenase
   xanthine + H2O + NAD+ ⇌ urate + NADH + H+  (cytosol)
   Genes: (c3444) or (c3445) or (c3446)

3. UDP-sugar hydrolase/5'-nucleotidase
   GMP + H2O → guanosine + phosphate  (cytosol)
   Genes: (c3311) or (c0600) or (c5454) or (c2832)

Genes: c3461, c3311, c0600, c5454, c2832, c3444, c3445, c3446

Subsystem: guanosine nucleotides degradation II